Nitrogen metabolism in Simiduia agarivorans SA1 = DSM 21679
Subsystem of KBase model GCF_000305785.2, a genome-scale metabolic model of Simiduia agarivorans SA1 = DSM 21679. It holds 3 reactions and 6 genes.
The model file names no subsystems; reactions are grouped by the subsystem or pathway that their identifiers have in BiGG, VMH, KEGG or MetaCyc, so a group may be only a fragment of its pathway.

- 3 NADH + 5 H+ + Nitrite -> 2 H2O + 3 NAD + NH3 in the cytosol. ammonium-hydroxide:NADP+ oxidoreductase (EC 1.6.6.-, 1.7.1.15, 1.7.1.4), encoded by M5M_RS06215 and M5M_RS06220 and M5M_RS06230 and M5M_RS06480.
- H+ + H2CO3 <-> H2O + CO2 in the cytosol. carbonate hydro-lyase (carbon-dioxide-forming) (EC 4.2.1.1), encoded by M5M_RS07980 and M5M_RS15510. KEGG R00132.
- 3 NADPH + 5 H+ + Nitrite -> 2 H2O + 3 NADP + NH3 in the cytosol. Nitrite reductase (NAD(P)H) (EC 1.7.1.4), encoded by (M5M_RS06220 and M5M_RS06480) or M5M_RS06215.